# Cardiolipin Biosynthesis CL(15:0/16:0/18:0/i-18:0) (SMP0204715)

Organism: Homo sapiens
Category: Metabolite Pathway / Metabolic

## Description
Cardiolipin (CL) is an important component of the inner mitochondrial membrane where it constitutes about 20% of the total lipid composition. It is essential for the optimal function of numerous enzymes that are involved in mitochondrial energy metabolism (Wikipedia). Cardiolipin biosynthesis occurs mainly in the mitochondria, but there also exists an alternative synthesis route for CDP-diacylglycerol that takes place in the endoplasmic reticulum. This second route may supplement this pathway. All membrane-localized enzymes are coloured dark green in the image. First, dihydroxyacetone phosphate (or glycerone phosphate) from glycolysis is used by the cytosolic enzyme glycerol-3-phosphate dehydrogenase [NAD(+)] to synthesize sn-glycerol 3-phosphate. Second, the mitochondrial outer membrane enzyme glycerol-3-phosphate acyltransferase esterifies an acyl-group to the sn-1 position of sn-glycerol 3-phosphate to form 1-acyl-sn-glycerol 3-phosphate (lysophosphatidic acid or LPA). Third, the enzyme 1-acyl-sn-glycerol-3-phosphate acyltransferase converts LPA into phosphatidic acid (PA or 1,2-diacyl-sn-glycerol 3-phosphate) by esterifying an acyl-group to the sn-2 position of the glycerol backbone. PA is then transferred to the inner mitochondrial membrane to continue cardiolipin synthesis. Fourth, magnesium-dependent phosphatidate cytidylyltransferase catalyzes the conversion of PA into CDP-diacylglycerol. Fifth, CDP-diacylglycerol--glycerol-3-phosphate 3-phosphatidyltransferase synthesizes phosphatidylglycerophosphate (PGP). Sixth, phosphatidylglycerophosphatase and protein-tyrosine phosphatase dephosphorylates PGP to form phosphatidylglycerol (PG). Last, cardiolipin synthase catalyzes the synthesis of cardiolipin by transferring a phosphatidyl group from a second CDP-diacylglycerol to PG. It requires a divalent metal cation cofactor.

## References
PMID 16678169, PMID 21173190, PMID 22409430, PMID 16460752, PMID 24549054, PMID 7772607, PMID 14702039, PMID 17974005